Phenylalanine, tyrosine and tryptophan biosynthesis in an organism or community that the file does not name
Subsystem of iCTH669 (jonathanrsr/ChE-411-Project), a genome-scale metabolic model of an organism or community that the file does not name. It holds 10 reactions and 12 genes.
The model file names no subsystems; reactions are grouped by the subsystem or pathway that their identifiers have in BiGG, VMH, KEGG or MetaCyc, so a group may be only a fragment of its pathway.

1. Chorismate synthase (CHRS), EC 4.2.3.5
   5 O 1 Carboxyvinyl 3 phosphoshikimate c => Chorismate_c + Phosphate_c  (cytosol)
   Genes: GenBank_chorismate_synthase_Clo1313_1491

2. L-serine hydrolyase (SERH), EC 4.2.1.20
   Indoleglycerol phosphate c + L Serine c => Glyceraldehyde3 phosphate c + H2O_c + L Tryptophan c  (cytosol)
   Genes: GenBank_tryptophan_synthase,_beta_subunit_Clo1313_0836 or GenBank_tryptophan_synthase,_alpha_subunit_Clo1313_0837 or GenBank_pyridoxal__phosphate_dependent_TrpB__like_enzyme_Clo1313_1046

3. 3-deoxy-7-phosphoheptulonate synthase (DPHS), EC 2.5.1.54
   D Erythrose4 phosphate c + H2O_c + Phosphoenolpyruvate_c => DAHP_c + Phosphate_c  (cytosol)
   Genes: GenBank_phospho__2__dehydro__3__deoxyheptonate_aldolase_Clo1313_1340 or GenBank_phospho__2__dehydro__3__deoxyheptonate_aldolase_Clo1313_2468

4. 3-deydroquinate dehydratase (DQDH), EC 4.2.1.10
   5 Dehydroquinate c <=> 3 Dehydroshikimate c + H2O_c  (cytosol)
   Genes: GenBank_3__dehydroquinate_dehydratase,_type_II_Clo1313_1371

5. Shikimate dehydrogenase (SKDH), EC 1.1.1.25, 1.1.1.282
   3 Dehydroshikimate c + H plus c + NADPH_c => NADP_c + Shikimate_c  (cytosol)
   Genes: GenBank_shikimate_5__dehydrogenase_Clo1313_1366

6. Shikimate kinase (SKK), EC 2.7.1.71
   ATP_c + Shikimate_c => ADP_c + H plus c + 3 phosphoshikimate c  (cytosol)
   Genes: GenBank_shikimate_kinase_Clo1313_0068 or GenBank_Shikimate_kinase_Clo1313_1492

7. L-Arogenate hydro-lyase (AROH), EC 4.2.1.51, 4.2.1.91
   Pretyrosine_c + H plus c => CO2_c + H2O_c + L Phenylalanine c  (cytosol)
   Genes: GenBank_Prephenate_dehydratase_Clo1313_2933

8. L-quinate:NADP+ 3-oxidoreductase (QUOR), EC 1.1.1.282
   5 Dehydroquinate c + H plus c + NADPH_c => NADP_c + Quinate_c  (cytosol)
   Genes: GenBank_shikimate_5__dehydrogenase_Clo1313_1366

9. shikimate:NAD+ 3-oxidoreductase (SHOR), EC 1.1.1.282
   3 Dehydroshikimate c + H plus c + NADH_c => NAD_c + Shikimate_c  (cytosol)
   Genes: GenBank_shikimate_5__dehydrogenase_Clo1313_1366

10. Phosphoribosylanthranilate isomerase (PRAI), EC 5.3.1.24
   N 5 phosphoribosyl anthranilate c <=> 1 2 carboxyphenylamino 1 deoxyribulose 5 phosphate c  (cytosol)
   Genes: GenBank_Phosphoribosylanthranilate_isomerase_Clo1313_1348